PR_SR_Cellulose (itsamit/BovineGut): Folate biosynthesis
Organism: an organism or community that the file does not name
24 reactions and 19 genes.
The model file names no subsystems; reactions are grouped by the subsystem or pathway that their identifiers have in BiGG, VMH, KEGG or MetaCyc, so a group may be only a fragment of its pathway.

1. 2 amino 4 hydroxy 6 D erythro 1 2 3 trihydroxypropyl 7 8 dihydropteridine glycolaldehyde lyase (rxn02504_c0sr), EC 4.1.2.25
   Dihydroneopterin ⇌ Glycolaldehyde + 6-hydroxymethyl dihydropterin  (c0sr)
   Genes: fig|6666666.1104745.peg.1171 or fig|6666666.1104745.peg.1994

2. ATP 2 amino 4 hydroxy 6 hydroxymethyl 7 8 dihydropteridine 6 pyrophosphotransferase (rxn02503_c0sr), EC 2.7.6.3
   ATP + 6-hydroxymethyl dihydropterin ⇌ AMP + H+ + 2-Amino-4-hydroxy-6-hydroxymethyl-7-8-dihydropteridinediphosphate  (c0sr)
   Genes: fig|6666666.1104745.peg.1995

3. 2 amino 4 hydroxy 6 hydroxymethyl 7 8 dihydropteridine diphosphate 4 aminobenzoate 2 amino 4 hydroxydihydropteridine 6 methenyltransferase (rxn02201_c0sr), EC 2.5.1.15
   ABEE + 2-Amino-4-hydroxy-6-hydroxymethyl-7-8-dihydropteridinediphosphate → PPi + H+ + Dihydropteroate  (c0sr)
   Genes: fig|6666666.1104745.peg.1993 or fig|6666666.1104745.peg.2921

4. 2 amino 4 hydroxy 6 hydroxymethyl 7 8 dihydropteridine 4 aminobenzoate 2 amino 4 hydroxydihydropteridine 6 methenyltransferase (rxn02200_c0sr), EC 2.5.1.15
   ABEE + 6-hydroxymethyl dihydropterin ⇌ H2O + Dihydropteroate  (c0sr)
   Genes: fig|6666666.1104745.peg.1993 or fig|6666666.1104745.peg.2921

5. 7,8-dihydropteroate:L-glutamate ligase (ADP-forming) (rxn01603_c0sr), EC 6.3.2.12, 6.3.2.17
   ATP + L-Glutamate + Dihydropteroate → ADP + Phosphate + H+ + Dihydrofolate  (c0sr)
   Genes: (fig|6666666.1104745.peg.903) and (fig|6666666.1104745.peg.903)

6. chorismate:L-glutamine aminotransferase (rxn01257_c0sr), EC 2.6.1.85
   L-Glutamine + Chorismate ⇌ ADC + L-Glutamate  (c0sr)
   Genes: fig|6666666.1104745.peg.2462

7. Tetrahydrofolate:L-glutamate gamma-ligase (ADP-forming) (rxn00689_c0sr), EC 6.3.2.17
   ATP + L-Glutamate + Tetrahydrofolate → THF-L-glutamate + ADP + Phosphate + H+  (c0sr)
   Genes: (fig|6666666.1104745.peg.903) and (fig|6666666.1104745.peg.903)

8. GTP 8 9 hydrolase (rxn00302_c0sr), EC 3.5.4.16
   H2O + GTP → Formamidopyrimidine nucleoside triphosphate  (c0sr)
   Genes: fig|6666666.1104745.peg.1992 or fig|6666666.1104745.peg.2428

9. formamidopyrimidine nucleoside triphosphate amidohydrolase (rxn03419_c0sr), EC 3.5.4.16
   Formamidopyrimidine nucleoside triphosphate + H2O ⇌ 2,5-Diaminopyrimidine nucleoside triphosphate + Formate + H+  (c0sr)
   Genes: fig|6666666.1104745.peg.1992 or fig|6666666.1104745.peg.2428

10. 2 5 Diaminopyrimidine nucleoside triphosphate mutase (rxn03421_c0sr), EC 3.5.4.16
   2,5-Diaminopyrimidine nucleoside triphosphate ⇌ 2,5-Diamino-6-(5'-triphosphoryl-3',4'-trihydroxy-2'-oxopentyl)- amino-4-oxopyrimidine  (c0sr)
   Genes: fig|6666666.1104745.peg.1992 or fig|6666666.1104745.peg.2428

11. 2 Amino 4 hydroxy 6 erythro 1 2 3 trihydroxypropyl dihydropteridine triphosphate hydrolase (rxn03174_c0sr), EC 3.5.4.16
   2,5-Diamino-6-(5'-triphosphoryl-3',4'-trihydroxy-2'-oxopentyl)- amino-4-oxopyrimidine → 7,8-Dihydroneopterin 3'-triphosphate + H2O  (c0sr)
   Genes: fig|6666666.1104745.peg.1992 or fig|6666666.1104745.peg.2428

12. chorismate:L-glutamine aminotransferase (rxn01257_c0pr), EC 2.6.1.85
   L-Glutamine + Chorismate ⇌ ADC + L-Glutamate  (c0pr)
   Genes: fig|6666666.670881.peg.1531 or fig|6666666.670881.peg.1531

13. 7,8-dihydropteroate:L-glutamate ligase (ADP-forming) (rxn01603_c0pr), EC 6.3.2.12, 6.3.2.17
   ATP + L-Glutamate + Dihydropteroate → ADP + Phosphate + H+ + Dihydrofolate  (c0pr)
   Genes: fig|6666666.670881.peg.434 and fig|6666666.670881.peg.434

14. Tetrahydrofolate:L-glutamate gamma-ligase (ADP-forming) (rxn00689_c0pr), EC 6.3.2.17
   ATP + L-Glutamate + Tetrahydrofolate → THF-L-glutamate + ADP + Phosphate + H+  (c0pr)
   Genes: fig|6666666.670881.peg.434 and fig|6666666.670881.peg.434

15. 4-amino-4-deoxychorismate pyruvate-lyase (rxn03841_c0pr), EC 4.1.3.38
   ADC → Pyruvate + H+ + ABEE  (c0pr)

16. 2 amino 4 hydroxy 6 hydroxymethyl 7 8 dihydropteridine diphosphate 4 aminobenzoate 2 amino 4 hydroxydihydropteridine 6 methenyltransferase (rxn02201_c0pr), EC 2.5.1.15
   ABEE + 2-Amino-4-hydroxy-6-hydroxymethyl-7-8-dihydropteridinediphosphate → PPi + H+ + Dihydropteroate  (c0pr)
   Genes: fig|6666666.670881.peg.2373 or fig|6666666.670881.peg.2004

17. 2 amino 4 hydroxy 6 hydroxymethyl 7 8 dihydropteridine 4 aminobenzoate 2 amino 4 hydroxydihydropteridine 6 methenyltransferase (rxn02200_c0pr), EC 2.5.1.15
   ABEE + 6-hydroxymethyl dihydropterin ⇌ H2O + Dihydropteroate  (c0pr)
   Genes: fig|6666666.670881.peg.2373 or fig|6666666.670881.peg.2004

18. GTP 8 9 hydrolase (rxn00302_c0pr), EC 3.5.4.16
   H2O + GTP → Formamidopyrimidine nucleoside triphosphate  (c0pr)
   Genes: fig|6666666.670881.peg.1962

19. formamidopyrimidine nucleoside triphosphate amidohydrolase (rxn03419_c0pr), EC 3.5.4.16
   Formamidopyrimidine nucleoside triphosphate + H2O ⇌ 2,5-Diaminopyrimidine nucleoside triphosphate + Formate + H+  (c0pr)
   Genes: fig|6666666.670881.peg.1962

20. 2 5 Diaminopyrimidine nucleoside triphosphate mutase (rxn03421_c0pr), EC 3.5.4.16
   2,5-Diaminopyrimidine nucleoside triphosphate ⇌ 2,5-Diamino-6-(5'-triphosphoryl-3',4'-trihydroxy-2'-oxopentyl)- amino-4-oxopyrimidine  (c0pr)
   Genes: fig|6666666.670881.peg.1962

21. 2 Amino 4 hydroxy 6 erythro 1 2 3 trihydroxypropyl dihydropteridine triphosphate hydrolase (rxn03174_c0pr), EC 3.5.4.16
   2,5-Diamino-6-(5'-triphosphoryl-3',4'-trihydroxy-2'-oxopentyl)- amino-4-oxopyrimidine → 7,8-Dihydroneopterin 3'-triphosphate + H2O  (c0pr)
   Genes: fig|6666666.670881.peg.1962

22. 2 Amino 4 hydroxy 6 erythro 1 2 3 trihydroxypropyl dihydropteridine triphosphate phosphohydrolase alkaline optimum (rxn03167_c0pr), EC 3.1.3.1
   3 H2O + 7,8-Dihydroneopterin 3'-triphosphate → 3 Phosphate + 3 H+ + Dihydroneopterin  (c0pr)
   Genes: fig|6666666.670881.peg.1812 or fig|6666666.670881.peg.901

23. 2 amino 4 hydroxy 6 D erythro 1 2 3 trihydroxypropyl 7 8 dihydropteridine glycolaldehyde lyase (rxn02504_c0pr), EC 4.1.2.25
   Dihydroneopterin ⇌ Glycolaldehyde + 6-hydroxymethyl dihydropterin  (c0pr)
   Genes: fig|6666666.670881.peg.1355

24. ATP 2 amino 4 hydroxy 6 hydroxymethyl 7 8 dihydropteridine 6 pyrophosphotransferase (rxn02503_c0pr), EC 2.7.6.3
   ATP + 6-hydroxymethyl dihydropterin ⇌ AMP + H+ + 2-Amino-4-hydroxy-6-hydroxymethyl-7-8-dihydropteridinediphosphate  (c0pr)
   Genes: fig|6666666.670881.peg.1093 or fig|6666666.670881.peg.1926

Genes: fig|6666666.1104745.peg.1993, fig|6666666.1104745.peg.2921, fig|6666666.1104745.peg.1171, fig|6666666.1104745.peg.1994, fig|6666666.1104745.peg.1992, fig|6666666.1104745.peg.2428, fig|6666666.1104745.peg.1995, fig|6666666.1104745.peg.2462, fig|6666666.1104745.peg.903, fig|6666666.670881.peg.2373, fig|6666666.670881.peg.2004, fig|6666666.670881.peg.1355, fig|6666666.670881.peg.1962, fig|6666666.670881.peg.1093, fig|6666666.670881.peg.1926, fig|6666666.670881.peg.1812, fig|6666666.670881.peg.901, fig|6666666.670881.peg.1531, fig|6666666.670881.peg.434